Model Exported from COBRA Toolbox (emilpaulitz/PCM): Nitrogen metabolism
Organism: an organism or community that the file does not name
16 reactions and 8 genes.

1. L-glutamate:ferredoxin oxidoreductase (transaminating), EC 1.4.7.1
   alpha-Ketoglutarate, 2-Oxoglutarate + Glutamine + 2 H+, proton + 2 Reduced ferredoxin + 0.30047 prot_G00566 -> 2 Glutamate + 2 Oxidized ferredoxin  (chloroplast)
   Genes: ATTsu_0_2G40330
   KEGG R00021; MetaNetX MNXR100245

2. L-glutamate:NAD+ oxidoreductase (deaminating), EC 1.4.1.14, 1.4.1.2, 1.4.1.3
   H2O, water + Glutamate + NAD+ + 0.414779 prot_Q9LV03 -> NADH + alpha-Ketoglutarate, 2-Oxoglutarate + H+, proton + Ammonia  (chloroplast)
   Genes: At5g53460
   Rhea 15133, 15134; KEGG R00243; MetaNetX MNXR144972
   Note: Imported from aragem model, gpr from Uniprot

3. L-glutamate:ferredoxin oxidoreductase (transaminating), EC 1.4.7.1
   alpha-Ketoglutarate, 2-Oxoglutarate + Glutamine + 2 H+, proton + 2 Reduced ferredoxin + 0.298901 prot_G01291 -> 2 Glutamate + 2 Oxidized ferredoxin  (chloroplast)
   Genes: ATTsu_0_5G13070
   KEGG R00021; MetaNetX MNXR100245

4. L-glutamate:NADP+ oxidoreductase (deaminating), EC 1.4.1.13, 1.4.1.3, 1.4.1.4
   H2O, water + NADP+ + Glutamate + 0.447799 prot_standard -> NADPH + alpha-Ketoglutarate, 2-Oxoglutarate + H+, proton + Ammonia  (chloroplast)
   Rhea 11612, 11613; KEGG R00248; MetaNetX MNXR100086
   Note: Imported from aragem model, gpr from Uniprot

5. L-glutamate:ferredoxin oxidoreductase (transaminating), EC 1.4.7.1
   alpha-Ketoglutarate, 2-Oxoglutarate + Glutamine + 2 H+, proton + 2 Reduced ferredoxin + 0.409446 prot_G01558 -> 2 Glutamate + 2 Oxidized ferredoxin  (chloroplast)
   Genes: ATTsu_0_5G52420
   KEGG R00021; MetaNetX MNXR100245

6. L-glutamate:NAD+ oxidoreductase (transaminating), EC 1.4.1.14
   NADH + alpha-Ketoglutarate, 2-Oxoglutarate + Glutamine + H+, proton + 0.801345 prot_G01558 -> 2 Glutamate + NAD+  (chloroplast)
   Genes: ATTsu_0_5G52420
   Rhea 13753, 13754; KEGG R00093; MetaNetX MNXR100289

7. L-glutamate:NADP+ oxidoreductase (transaminating), EC 1.4.1.13
   NADPH + alpha-Ketoglutarate, 2-Oxoglutarate + Glutamine + H+, proton + 1.33876 prot_G01558 -> NADP+ + 2 Glutamate  (chloroplast)
   Genes: ATTsu_0_5G52420
   Rhea 15501, 15502; KEGG R00114; MetaNetX MNXR100291

8. L-glutamate:NAD+ oxidoreductase (deaminating) (reversible), EC 1.4.1.14, 1.4.1.2, 1.4.1.3
   NADH + alpha-Ketoglutarate, 2-Oxoglutarate + H+, proton + Ammonia + 0.168154 prot_Q9LV03 -> H2O, water + Glutamate + NAD+  (chloroplast)
   Genes: At5g53460
   Rhea 15133, 15134; KEGG R00243; MetaNetX MNXR144972
   Note: Imported from aragem model, gpr from Uniprot

9. carbon-dioxide:ammonia ligase (ADP-forming,carbamate-phosphorylating), EC 6.3.4.16
   H2O, water + 2 Adenosine 5-triphosphate + CO2, carbon dioxide + Ammonia + 6.30003 prot_Q42601 -> 2 Adenosine 5-diphosphate + Orthophosphate + 3 H+, proton + Carbamoyl phosphate  (chloroplast)
   Genes: At1g29900
   KEGG R00149; MetaNetX MNXR96884
   Note: Imported from aragem model, gpr from Uniprot

10. ATP:carbamate phosphotransferase (reversible), EC 6.3.5.5
   Adenosine 5-diphosphate + H+, proton + Carbamoyl phosphate + 3.20553 prot_G00008 -> Adenosine 5-triphosphate + Carbamate  (chloroplast)
   Genes: ATTsu_0_1G36680
   Rhea 30755, 30756; KEGG R01395; MetaNetX MNXR106966

11. ATP:carbamate phosphotransferase, EC 6.3.5.5
   Adenosine 5-triphosphate + Carbamate + 3.20553 prot_G00008 -> Adenosine 5-diphosphate + H+, proton + Carbamoyl phosphate  (chloroplast)
   Genes: ATTsu_0_1G36680
   Rhea 30755, 30756; KEGG R01395; MetaNetX MNXR106966

12. ATP:carbamate phosphotransferase (reversible), EC 6.3.5.5
   Adenosine 5-diphosphate + H+, proton + Carbamoyl phosphate + 1.25624 prot_G00955 -> Adenosine 5-triphosphate + Carbamate  (chloroplast)
   Genes: ATTsu_0_3G36750
   Rhea 30755, 30756; KEGG R01395; MetaNetX MNXR106966

13. ATP:carbamate phosphotransferase, EC 6.3.5.5
   Adenosine 5-triphosphate + Carbamate + 1.25624 prot_G00955 -> Adenosine 5-diphosphate + H+, proton + Carbamoyl phosphate  (chloroplast)
   Genes: ATTsu_0_3G36750
   Rhea 30755, 30756; KEGG R01395; MetaNetX MNXR106966

14. L-glutamate:NADP+ oxidoreductase (deaminating) (reversible), EC 1.4.1.13, 1.4.1.3, 1.4.1.4
   NADPH + alpha-Ketoglutarate, 2-Oxoglutarate + H+, proton + Ammonia + 0.447799 prot_standard -> H2O, water + NADP+ + Glutamate  (chloroplast)
   Rhea 11612, 11613; KEGG R00248; MetaNetX MNXR100086
   Note: Imported from aragem model, gpr from Uniprot

15. carbonate hydro-lyase (carbon-dioxide-forming) (reversible), EC 4.2.1.1
   H2O, water + CO2, carbon dioxide + 2.70616 prot_G00866 -> H+, proton + Bicarbonate  (chloroplast)
   Genes: ATTsu_0_3G10570
   Rhea 10748, 10749; KEGG R10092; MetaNetX MNXR100482

16. carbonate hydro-lyase (carbon-dioxide-forming), EC 4.2.1.1
   H+, proton + Bicarbonate + 27.0616 prot_G00866 -> H2O, water + CO2, carbon dioxide  (chloroplast)
   Genes: ATTsu_0_3G10570
   Rhea 10748, 10749; KEGG R10092; MetaNetX MNXR100482

Genes: ATTsu_0_2G40330, ATTsu_0_5G13070, ATTsu_0_5G52420, At1g29900, At5g53460, ATTsu_0_1G36680, ATTsu_0_3G36750, ATTsu_0_3G10570